Pathway: Cobalamin transport and metabolism - Streptacidiphilus sp. PB12-B1b
KEGG pathway stpz04980
Organism: Streptacidiphilus sp. PB12-B1b (Prokaryotes > Bacteria > Actinomycetota > Kitasatosporales)
Projected from a reference pathway through KEGG orthologs, so not all of it need apply to this organism.
Only part of this genome's gene assignments is listed here.
Class: Organismal Systems > Digestive system

Interactions and regulation (reference wiring, genes placed by orthology):
- Key: -> activation, -| inhibition, => induced expression, =| repressed expression, --- binding, -+- dissociation, ..> indirect effect, -/- lost interaction, ... state change.
- Cobamide coenzyme -> scpA

Genes:
- scpA (GXW83_19815): methylmalonyl-CoA mutase [K01847; EC 5.4.99.2]
